De Novo Triacylglycerol Biosynthesis TG(i-24:0/14:0/i-18:0) (SMP0108038, PW109079)

Organism: Rattus norvegicus
Category: Metabolic

Summary:
A triglyceride (TG, triacylglycerol, TAG, or triacylglyceride) is an ester derived from glycerol and three fatty acids. Triglycerides are the main constituents of body fat in humans and other animals, as well as vegetable fat. They are also present in the blood to enable the bidirectional transference of adipose fat and blood glucose from the liver, and are a major component of human skin oils (Wikipedia). De novo biosynthesis of triglycerides is also known as the phosphatidic acid pathway, and it is mainly associated with the liver and adipose tissue. All membrane-localized enzymes are coloured dark green in the image. First, dihydroxyacetone phosphate (or glycerone phosphate) from glycolysis is used by the cytosolic enzyme glycerol-3-phosphate dehydrogenase [NAD(+)] to synthesize sn-glycerol 3-phosphate. Second, the mitochondrial outer membrane enzyme glycerol-3-phosphate acyltransferase esterifies an acyl-group to the sn-1 position of sn-glycerol 3-phosphate to form 1-acyl-sn-glycerol 3-phosphate (lysophosphatidic acid or LPA). The next three steps are localized to the endoplasmic reticulum membrane. The enzyme 1-acyl-sn-glycerol-3-phosphate acyltransferase converts LPA into phosphatidic acid (1,2-diacyl-sn-glycerol 3-phosphate) by esterifying an acyl-group to the sn-2 position of the glycerol backbone. Next, magnesium-dependent phosphatidate phosphatase catalyzes the conversion of phosphatidic acid into diacylglycerol. Last, the enzyme diacylglycerol O-acyltransferase synthesizes triacylglycerol from diacylglycerol and a fatty acyl-CoA.

Proteins:
Glycerol-3-phosphate dehydrogenase [NAD(+)] (Gpd1l, D3ZAP9); Glycerol-3-phosphate acyltransferase 2, mitochondrial (Gpat2, D3ZI76); 1-acylglycerol-3-phosphate O-acyltransferase 1; Lipin 2; Diacylglycerol O-acyltransferase 1 (Dgat1, Q9ERM3)

Metabolites:
Coenzyme A; DG(i-24:0/14:0/0:0); Dihydroxyacetone phosphate; Glycerol 3-phosphate; Hydrogen Ion; Isooctadecanoyl-CoA; Isotetracosanoyl-CoA; LPA(i-24:0/0:0); NAD; NADH; PA(i-24:0/14:0); Phosphate; TG(i-24:0/14:0/i-18:0); Tetradecanoyl-CoA; Water

Reactions and transport:
1. NADH + Dihydroxyacetone phosphate + Hydrogen Ion => NAD + Glycerol 3-phosphate; enzyme: Glycerol-3-phosphate dehydrogenase [NAD(+)], cytoplasmic (Gpd1l)
2. Isotetracosanoyl-CoA + Glycerol 3-phosphate => Coenzyme A + LPA(i-24:0/0:0); enzyme: Glycerol-3-phosphate acyltransferase 2, mitochondrial (Gpat2)
3. Transport: LPA(i-24:0/0:0) [Mitochondrial Outer Membrane] => LPA(i-24:0/0:0) [Endoplasmic Reticulum Membrane]
4. LPA(i-24:0/0:0) + Tetradecanoyl-CoA => Coenzyme A + PA(i-24:0/14:0); enzyme: 1-acylglycerol-3-phosphate O-acyltransferase 1
5. Water + PA(i-24:0/14:0) => Phosphate + DG(i-24:0/14:0/0:0); enzyme: Lipin 2
6. Isooctadecanoyl-CoA + DG(i-24:0/14:0/0:0) => Coenzyme A + TG(i-24:0/14:0/i-18:0); enzyme: Diacylglycerol O-acyltransferase (Dgat1)

Linked pathways:
Glycolysis via Dihydroxyacetone phosphate